A KEGG organism pathway
Organism: Stenotrophomonas maltophilia D457 (Prokaryotes > Bacteria > other Gammaproteobacteria > Stenotrophomonas) (part 3 of 7)
Derived from the reference map by orthology, which does not show that the pathway is active here.

Reaction sequence 21
5. Indoleglycerol phosphate <=> L-Tryptophan. L-Serine + Indoleglycerol phosphate <=> L-Tryptophan + D-Glyceraldehyde 3-phosphate + H2O (R02722, EC 4.2.1.20). Catalysed by tryptophan synthase alpha chain: trpA (SMD_2990); tryptophan synthase beta chain: trpB (SMD_2992).

Reaction sequence 22
1. Acetyl-CoA + Oxaloacetate <=> Citrate. Reaction R00351 (gltA, prpC), as in step 1 of reaction sequence 3.
2. Citrate <=> cis-Aconitate. Reaction R01325 (acn, acnB), as in step 2 of reaction sequence 3.
3. cis-Aconitate <=> Isocitrate. Reaction R01900 (acn, acnB), as in step 2 of reaction sequence 3.
4. Isocitrate <=> Glyoxylate. Isocitrate <=> Succinate + Glyoxylate (R00479, EC 4.1.3.1). Catalysed by isocitrate/methylisocitrate lyase: aceA.
5. Acetyl-CoA + Glyoxylate <=> (S)-Malate. (S)-Malate + CoA <=> Acetyl-CoA + H2O + Glyoxylate (R00472, EC 2.3.3.9). Catalysed by malate synthase: mls (SMD_0199).
6. (S)-Malate <=> Oxaloacetate. Reaction R00342 (mdh), as in step 10 of reaction sequence 3.

Reaction sequence 23
1. L-Aspartate <=> 4-Phospho-L-aspartate. Reaction R00480 (thrA, lysA), as in step 1 of reaction sequence 12.
2. 4-Phospho-L-aspartate <=> L-Aspartate 4-semialdehyde. Reaction R02291 (asd), as in step 2 of reaction sequence 12.
3. L-Aspartate 4-semialdehyde <=> L-Homoserine. L-Homoserine + NAD+ <=> L-Aspartate 4-semialdehyde + NADH + H+ (R01773, EC 1.1.1.3). Catalysed by homoserine dehydrogenase: SMD_3201; bifunctional aspartokinase / homoserine dehydrogenase 1: thrA. Alternatively: L-Homoserine + NADP+ <=> L-Aspartate 4-semialdehyde + NADPH + H+ (R01775, EC 1.1.1.3). Catalysed by homoserine dehydrogenase: SMD_3201; bifunctional aspartokinase / homoserine dehydrogenase 1: thrA.
4. L-Homoserine <=> O-Phospho-L-homoserine. ATP + L-Homoserine <=> ADP + O-Phospho-L-homoserine (R01771, EC 2.7.1.39). Catalysed by homoserine kinase: thrB (SMD_1940).
5. O-Phospho-L-homoserine <=> L-Threonine. O-Phospho-L-homoserine + H2O <=> L-Threonine + Orthophosphate (R01466, EC 4.2.3.1). Catalysed by threonine synthase: thrC (SMD_1941).

Reaction sequence 24
1. UDP <=> dUDP. Reaction R02018 (RRM1, nrdE, RRM2, nrdF), as in step 7 of reaction sequence 16.
2. dUDP <=> dUTP. Reaction R02331 (ndk), as in step 8 of reaction sequence 16.
3. dUTP <=> dUMP. dUTP + H2O <=> dUMP + Diphosphate (R02100, EC 3.6.1.23). Catalysed by dUTP diphosphatase: dut (SMD_0322).
4. dUMP <=> dTMP. dUMP + 5,10-Methylenetetrahydrofolate <=> Dihydrofolate + dTMP (R02101, EC 2.1.1.45). Catalysed by thymidylate synthase: thyA (SMD_0694).
5. dTMP <=> dTDP. ATP + dTMP <=> ADP + dTDP (R02094, EC 2.7.4.9). Catalysed by dTMP kinase: tmk (SMD_0984).
6. dTDP <=> dTTP. ATP + dTDP <=> ADP + dTTP (R02093, EC 2.7.4.6). Catalysed by nucleoside-diphosphate kinase: ndk.

Reaction sequence 25 (genes listed for only part of it)
1. AMP <=> IMP. Reaction R00181. No gene is listed for this step.
2. IMP <=> Inosine. IMP + H2O <=> Inosine + Orthophosphate (R01126, EC 3.1.3.5). Catalysed by 5'-nucleotidase: SMD_1870, SMD_2743; 5'/3'-nucleotidase: surE (SMD_1661).
3. From the substrate of step 1: AMP <=> Adenosine. AMP + H2O <=> Adenosine + Orthophosphate (R00183, EC 3.1.3.5). Catalysed by 5'-nucleotidase: SMD_1870, SMD_2743; 5'/3'-nucleotidase: surE.
4. Adenosine <=> Inosine. Adenosine + H2O <=> Inosine + Ammonia (R01560, EC 3.5.4.4). Catalysed by purine-nucleoside/S-methyl-5'-thioadenosine phosphorylase / adenosine deaminase: SMD_3349.
5. Inosine <=> Hypoxanthine. Inosine + Orthophosphate <=> Hypoxanthine + alpha-D-Ribose 1-phosphate (R01863, EC 2.4.2.1). Catalysed by purine-nucleoside/S-methyl-5'-thioadenosine phosphorylase / adenosine deaminase: SMD_3349.
6. Hypoxanthine <=> Xanthine. Hypoxanthine + NAD+ + H2O <=> Xanthine + NADH + H+ (R01768, EC 1.17.1.4). Catalysed by xanthine dehydrogenase YagR molybdenum-binding subunit: yagR (SMD_2183); xanthine dehydrogenase YagS FAD-binding subunit: yagS (SMD_2184); xanthine dehydrogenase YagT iron-sulfur-binding subunit: yagT (SMD_2185).
7. Xanthine <=> Urate. Xanthine + NAD+ + H2O <=> Urate + NADH + H+ (R02103, EC 1.17.1.4). Catalysed by xanthine dehydrogenase YagR molybdenum-binding subunit: yagR; xanthine dehydrogenase YagS FAD-binding subunit: yagS; xanthine dehydrogenase YagT iron-sulfur-binding subunit: yagT.

Reaction sequence 26
1. IMP <=> Xanthosine 5'-phosphate. IMP + NAD+ + H2O <=> Xanthosine 5'-phosphate + NADH + H+ (R01130, EC 1.1.1.205). Catalysed by IMP dehydrogenase: guaB (SMD_1859).
2. Xanthosine 5'-phosphate <=> GMP. ATP + Xanthosine 5'-phosphate + Ammonia <=> AMP + Diphosphate + GMP (R01230, EC 6.3.5.2). Catalysed by GMP synthase (glutamine-hydrolysing): guaA (SMD_1861), SMD_2567, SMD_4169. Alternatively: ATP + Xanthosine 5'-phosphate + L-Glutamine + H2O <=> AMP + Diphosphate + GMP + L-Glutamate (R01231, EC 6.3.5.2). Catalysed by GMP synthase (glutamine-hydrolysing): guaA, SMD_2567, SMD_4169.
3. GMP <=> GDP. ATP + GMP <=> ADP + GDP (R00332, EC 2.7.4.8). Catalysed by guanylate kinase: gmk (SMD_3445).
4. GDP <=> GTP. ATP + GDP <=> ADP + GTP (R00330, EC 2.7.4.6). Catalysed by nucleoside-diphosphate kinase: ndk.

Reaction sequence 27
1. UMP <=> UDP. ATP + UMP <=> ADP + UDP (R00158, EC 2.7.4.22). Catalysed by uridylate kinase: pyrH (SMD_1335).
2. UDP <=> UTP. ATP + UDP <=> ADP + UTP (R00156, EC 2.7.4.6). Catalysed by nucleoside-diphosphate kinase: ndk.
3. UTP <=> CTP. ATP + UTP + Ammonia <=> ADP + Orthophosphate + CTP (R00571, EC 6.3.4.2). Catalysed by CTP synthase: pyrG (SMD_1651). Alternatively: ATP + UTP + L-Glutamine + H2O <=> ADP + Orthophosphate + CTP + L-Glutamate (R00573, EC 6.3.4.2). Catalysed by CTP synthase: pyrG.
4. CTP <=> CDP. ATP + CDP <=> ADP + CTP (R00570, EC 2.7.4.6). Catalysed by nucleoside-diphosphate kinase: ndk.

Reaction sequence 28
1. L-Tyrosine <=> 3-(4-Hydroxyphenyl)pyruvate. L-Tyrosine + 2-Oxoglutarate <=> 3-(4-Hydroxyphenyl)pyruvate + L-Glutamate (R00734, EC 2.6.1.57, 2.6.1.9). Catalysed by histidinol-phosphate aminotransferase: hisC, SMD_2723; aromatic-amino-acid transaminase: aspC.
2. 3-(4-Hydroxyphenyl)pyruvate <=> Homogentisate. 3-(4-Hydroxyphenyl)pyruvate + Oxygen <=> Homogentisate + CO2 (R02521, EC 1.13.11.27). Catalysed by 4-hydroxyphenylpyruvate dioxygenase: SMD_3924.
3. Homogentisate <=> 4-Maleylacetoacetate. Homogentisate + Oxygen <=> 4-Maleylacetoacetate (R02519, EC 1.13.11.5). Catalysed by homogentisate 1,2-dioxygenase: hmgA (SMD_3923).
4. 4-Maleylacetoacetate <=> 4-Fumarylacetoacetate (R03181, EC 5.2.1.2). Catalysed by maleylacetoacetate isomerase: SMD_0520.
5. 4-Fumarylacetoacetate <=> Acetoacetate + Fumarate. Acetoacetate + Fumarate <=> 4-Fumarylacetoacetate + H2O (R01364, EC 3.7.1.2). Catalysed by fumarylacetoacetate (FAA) hydrolase: SMD_0519.

Reaction sequence 29
1. L-Histidine <=> Urocanate. L-Histidine <=> Urocanate + Ammonia (R01168, EC 4.3.1.3). Catalysed by histidine ammonia-lyase: hutH (SMD_2691), SMD_4099.
2. Urocanate <=> 4-Imidazolone-5-propanoate. 4-Imidazolone-5-propanoate <=> Urocanate + H2O (R02914, EC 4.2.1.49). Catalysed by urocanate hydratase: SMD_2693.
3. 4-Imidazolone-5-propanoate <=> N-Formimino-L-glutamate. 4-Imidazolone-5-propanoate + H2O <=> N-Formimino-L-glutamate (R02288, EC 3.5.2.7). Catalysed by imidazolonepropionase: hutI (SMD_2690).
4. N-Formimino-L-glutamate <=> N-Formyl-L-glutamate. N-Formimino-L-glutamate + H2O <=> N-Formyl-L-glutamate + Ammonia (R02286, EC 3.5.3.13). Catalysed by formimidoylglutamate deiminase: SMD_2689.
5. N-Formyl-L-glutamate <=> L-Glutamate. N-Formyl-L-glutamate + H2O <=> Formate + L-Glutamate (R00525, EC 3.5.1.68). Catalysed by N-formylglutamate deformylase: SMD_2692.

Reaction sequence 30
1. L-Valine <=> 3-Methyl-2-oxobutanoic acid. Reaction R01214 (ilvE), as in step 5 of reaction sequence 7.
2. 3-Methyl-2-oxobutanoic acid <=> 2-Dehydropantoate. 5,10-Methylenetetrahydrofolate + 3-Methyl-2-oxobutanoic acid + H2O <=> Tetrahydrofolate + 2-Dehydropantoate (R01226, EC 2.1.2.11). Catalysed by 3-methyl-2-oxobutanoate hydroxymethyltransferase: panB (SMD_1716).
3. 2-Dehydropantoate <=> (R)-Pantoate. (R)-Pantoate + NADP+ <=> 2-Dehydropantoate + NADPH + H+ (R02472, EC 1.1.1.169). Catalysed by 2-dehydropantoate 2-reductase: apbA (SMD_4067).
4. New starting compound: L-Aspartate <=> beta-Alanine. L-Aspartate <=> beta-Alanine + CO2 (R00489, EC 4.1.1.11). Catalysed by aspartate 1-decarboxylase: panD (SMD_1718).
5. (R)-Pantoate + beta-Alanine <=> Pantothenate. ATP + (R)-Pantoate + beta-Alanine <=> AMP + Diphosphate + Pantothenate (R02473, EC 6.3.2.1). Catalysed by pantoate--beta-alanine ligase: panC (SMD_1717).

Reaction sequence 31
1. Pantothenate <=> D-4'-Phosphopantothenate. ATP + Pantothenate <=> ADP + D-4'-Phosphopantothenate (R03018, EC 2.7.1.33). Catalysed by type III pantothenate kinase: coaX (SMD_0266).
2. D-4'-Phosphopantothenate <=> (R)-4'-Phosphopantothenoyl-L-cysteine. CTP + D-4'-Phosphopantothenate + L-Cysteine <=> CMP + Diphosphate + (R)-4'-Phosphopantothenoyl-L-cysteine (R04231, EC 6.3.2.5). Catalysed by phosphopantothenoylcysteine decarboxylase / phosphopantothenate---cysteine ligase: dfp (SMD_0321).
3. (R)-4'-Phosphopantothenoyl-L-cysteine <=> Pantetheine 4'-phosphate. (R)-4'-Phosphopantothenoyl-L-cysteine <=> Pantetheine 4'-phosphate + CO2 (R03269, EC 4.1.1.36). Catalysed by phosphopantothenoylcysteine decarboxylase / phosphopantothenate---cysteine ligase: dfp.
4. Pantetheine 4'-phosphate <=> Dephospho-CoA. ATP + Pantetheine 4'-phosphate <=> Diphosphate + Dephospho-CoA (R03035, EC 2.7.7.3). Catalysed by pantetheine-phosphate adenylyltransferase: coaD (SMD_1747).
5. Dephospho-CoA <=> CoA. ATP + Dephospho-CoA <=> ADP + CoA (R00130, EC 2.7.1.24). Catalysed by dephospho-CoA kinase: coaE (SMD_3362).

Reaction sequence 32
1. L-Methionine <=> S-Adenosyl-L-methionine. Reaction R00177 (metK), as in step 1 of reaction sequence 10.
2. S-Adenosyl-L-methionine <=> S-Adenosyl-L-homocysteine. S-Adenosyl-L-methionine + DNA cytosine <=> S-Adenosyl-L-homocysteine + 5-Methylcytosine in DNA (R04858, EC 2.1.1.37). Catalysed by DNA (cytosine-5)-methyltransferase 1: SMD_1595.
3. S-Adenosyl-L-homocysteine <=> L-Homocysteine. S-Adenosyl-L-homocysteine + H2O <=> Adenosine + L-Homocysteine (R00192, EC 3.13.2.1). Catalysed by adenosylhomocysteinase: sahH (SMD_0664).
4. L-Serine + L-Homocysteine <=> L-Cystathionine. L-Serine + L-Homocysteine <=> L-Cystathionine + H2O (R01290, EC 4.2.1.22). Catalysed by cystathionine beta-synthase: cbsB (SMD_0527).

Reaction sequence 33
1. IMP <=> N6-(1,2-Dicarboxyethyl)-AMP. GTP + IMP + L-Aspartate <=> GDP + Orthophosphate + N6-(1,2-Dicarboxyethyl)-AMP (R01135, EC 6.3.4.4). Catalysed by adenylosuccinate synthase: purA (SMD_3164).
2. N6-(1,2-Dicarboxyethyl)-AMP <=> AMP. N6-(1,2-Dicarboxyethyl)-AMP <=> Fumarate + AMP (R01083, EC 4.3.2.2). Catalysed by adenylosuccinate lyase: purB.
3. AMP <=> ADP. ATP + AMP <=> 2 ADP (R00127, EC 2.7.4.3). Catalysed by adenylate kinase: adk (SMD_3489).
4. ADP <=> ATP. ATP + NDP <=> ADP + Nucleoside triphosphate (R00331, EC 2.7.4.6). Catalysed by nucleoside-diphosphate kinase: ndk.

Reaction sequence 34
1. D-Ribulose 5-phosphate <=> D-Arabinose 5-phosphate. D-Arabinose 5-phosphate <=> D-Ribulose 5-phosphate (R01530, EC 5.3.1.13). Catalysed by arabinose-5-phosphate isomerase: kdsD (SMD_1039).
2. D-Arabinose 5-phosphate <=> 3-Deoxy-D-manno-octulosonate 8-phosphate. 3-Deoxy-D-manno-octulosonate 8-phosphate + Orthophosphate <=> Phosphoenolpyruvate + D-Arabinose 5-phosphate + H2O (R03254, EC 2.5.1.55). Catalysed by 2-dehydro-3-deoxyphosphooctonate aldolase (KDO 8-P synthase): kdsA (SMD_1652).
3. 3-Deoxy-D-manno-octulosonate 8-phosphate <=> 3-Deoxy-D-manno-octulosonate. 3-Deoxy-D-manno-octulosonate 8-phosphate + H2O <=> 3-Deoxy-D-manno-octulosonate + Orthophosphate (R03350, EC 3.1.3.45). Catalysed by 3-deoxy-D-manno-octulosonate 8-phosphate phosphatase (KDO 8-P phosphatase): kdsC (SMD_1038).
4. 3-Deoxy-D-manno-octulosonate <=> CMP-3-deoxy-D-manno-octulosonate. CTP + 3-Deoxy-D-manno-octulosonate <=> Diphosphate + CMP-3-deoxy-D-manno-octulosonate (R03351, EC 2.7.7.38). Catalysed by 3-deoxy-manno-octulosonate cytidylyltransferase (CMP-KDO synthetase): kdsB (SMD_1468).

Reaction sequence 35
1. beta-D-Glucose 6-phosphate <=> D-Glucono-1,5-lactone 6-phosphate. Reaction R02736 (zwf), as in step 1 of reaction sequence 6.
2. D-Glucono-1,5-lactone 6-phosphate <=> 6-Phospho-D-gluconate. Reaction R02035 (pgl), as in step 2 of reaction sequence 6.
3. 6-Phospho-D-gluconate <=> 2-Dehydro-3-deoxy-6-phospho-D-gluconate. 6-Phospho-D-gluconate <=> 2-Dehydro-3-deoxy-6-phospho-D-gluconate + H2O (R02036, EC 4.2.1.12). Catalysed by phosphogluconate dehydratase: edd (SMD_1726).
4. 2-Dehydro-3-deoxy-6-phospho-D-gluconate <=> D-Glyceraldehyde 3-phosphate + Pyruvate (R05605, EC 4.1.2.14). Catalysed by 2-dehydro-3-deoxyphosphogluconate aldolase / (4S)-4-hydroxy-2-oxoglutarate aldolase: eda (SMD_0026), kgdA (SMD_1725).

Reaction sequence 36
1. Glycine + Lipoylprotein <=> [Protein]-S8-aminomethyldihydrolipoyllysine + CO2 (R03425, EC 1.4.4.2). Catalysed by glycine cleavage system P protein (glycine dehydrogenase): gcvP (SMD_3153).
2. [Protein]-S8-aminomethyldihydrolipoyllysine + Tetrahydrofolate <=> Dihydrolipoylprotein + 5,10-Methylenetetrahydrofolate + Ammonia (R04125, EC 2.1.2.10). Catalysed by glycine cleavage system T protein (aminomethyltransferase): gcvT (SMD_3225).
3. Dihydrolipoylprotein <=> Lipoylprotein. Dihydrolipoylprotein + NAD+ <=> Lipoylprotein + NADH + H+ (R03815, EC 1.8.1.4). Catalysed by dihydrolipoyl dehydrogenase: odhL, lpdA.
4. From the substrate of step 2: Glycine + Tetrahydrofolate <=> Ammonia + 5,10-Methylenetetrahydrofolate. Glycine + Tetrahydrofolate + NAD+ <=> 5,10-Methylenetetrahydrofolate + Ammonia + CO2 + NADH + H+ (R01221, EC 1.4.1.27). Catalysed by glycine cleavage system P protein (glycine dehydrogenase): gcvP; dihydrolipoyl dehydrogenase: odhL, lpdA; glycine cleavage system T protein (aminomethyltransferase): gcvT; glycine cleavage system H protein: gcvH (SMD_3224).

Reaction sequence 37
1. 3-Methyl-2-oxobutanoic acid + Acetyl-CoA <=> alpha-Isopropylmalate. alpha-Isopropylmalate + CoA <=> Acetyl-CoA + 3-Methyl-2-oxobutanoic acid + H2O (R01213, EC 2.3.3.13). Catalysed by 2-isopropylmalate synthase: leuA (SMD_3520).
2. alpha-Isopropylmalate => (2R,3S)-3-Isopropylmalate. alpha-Isopropylmalate <=> 2-Isopropylmaleate + H2O (R03968, EC 4.2.1.33). Catalysed by 3-isopropylmalate/(R)-2-methylmalate dehydratase large subunit: leuC (SMD_3522); 3-isopropylmalate/(R)-2-methylmalate dehydratase small subunit: leuD (SMD_3523). Then: (2R,3S)-3-Isopropylmalate <=> 2-Isopropylmaleate + H2O (R04001, EC 4.2.1.33). Catalysed by 3-isopropylmalate/(R)-2-methylmalate dehydratase large subunit: leuC; 3-isopropylmalate/(R)-2-methylmalate dehydratase small subunit: leuD.
3. (2R,3S)-3-Isopropylmalate <=> 4-Methyl-2-oxopentanoate. (2R,3S)-3-Isopropylmalate + NAD+ <=> (2S)-2-Isopropyl-3-oxosuccinate + NADH + H+ (R04426, EC 1.1.1.85). Catalysed by 3-isopropylmalate dehydrogenase: leuB (SMD_3524). Then: 4-Methyl-2-oxopentanoate + CO2 <=> (2S)-2-Isopropyl-3-oxosuccinate (R01652). Non-enzymatic.

Reaction sequence 38 (genes listed for only part of it)
1. Acetyl-CoA <=> Malonyl-CoA. ATP + Acetyl-CoA + HCO3- <=> ADP + Orthophosphate + Malonyl-CoA (R00742, EC 6.4.1.2). Catalysed by acetyl-CoA carboxylase, biotin carboxylase subunit: accC (SMD_3835); acetyl-CoA carboxylase carboxyl transferase subunit alpha: accA (SMD_1321); acetyl-CoA carboxylase carboxyl transferase subunit beta: accD (SMD_2989); acetyl-CoA carboxylase biotin carboxyl carrier protein: accB (SMD_3834).
2. Malonyl-CoA <=> Malonyl-[acyl-carrier protein]. Malonyl-CoA + Acyl-carrier protein <=> CoA + Malonyl-[acyl-carrier protein] (R01626, EC 2.3.1.39). Catalysed by [acyl-carrier-protein] S-malonyltransferase: fabD (SMD_0978), SMD_1147.
3. From the substrate of step 1: Acetyl-CoA <=> Acetyl-[acyl-carrier protein]. Reaction R01624. No gene is listed for this step.
4. Acetyl-[acyl-carrier protein] + Malonyl-[acyl-carrier protein] <=> Acetoacetyl-[acp]. Reaction R04355 (fabB, SMD_4093, fabF, fabF2), as in step 1 of reaction sequence 1.
Alternative to steps 3-4: Acetyl-CoA + Malonyl-[acyl-carrier protein] <=> Acetoacetyl-[acp]. Acetyl-CoA + Malonyl-[acyl-carrier protein] <=> Acetoacetyl-[acp] + CoA + CO2 (R10707, EC 2.3.1.180). Catalysed by 3-oxoacyl-[acyl-carrier-protein] synthase III: fabH2 (SMD_0976).

Reaction sequence 39
1. D-Glucose 1-phosphate <=> dTDP-glucose. dTTP + D-Glucose 1-phosphate <=> Diphosphate + dTDP-glucose (R02328, EC 2.7.7.24). Catalysed by glucose-1-phosphate thymidylyltransferase: rmlA (SMD_0545).
2. dTDP-glucose <=> dTDP-4-oxo-6-deoxy-D-glucose. dTDP-glucose <=> dTDP-4-oxo-6-deoxy-D-glucose + H2O (R06513, EC 4.2.1.46). Catalysed by dTDP-glucose 4,6-dehydratase: rfbB (SMD_0544).
3. dTDP-4-oxo-6-deoxy-D-glucose <=> dTDP-4-dehydro-beta-L-rhamnose (R06514, EC 5.1.3.13). Catalysed by dTDP-4-dehydrorhamnose 3,5-epimerase: rmlC (SMD_0546).
4. dTDP-4-dehydro-beta-L-rhamnose <=> dTDP-L-rhamnose. dTDP-L-rhamnose + NADP+ <=> dTDP-4-dehydro-beta-L-rhamnose + NADPH + H+ (R02777, EC 1.1.1.133). Catalysed by dTDP-4-dehydrorhamnose reductase: rfbD (SMD_0547).

Reaction sequence 40
1. Octanoyl-[acp] <=> [Lipoyl-carrier protein E2]-N6-octanoyl-L-lysine. Octanoyl-[acp] + Lipoyl-carrier protein E2 <=> [Lipoyl-carrier protein E2]-N6-octanoyl-L-lysine + Acyl-carrier protein (R12427, EC 2.3.1.181). Catalysed by lipoyl(octanoyl) transferase: lipB (SMD_3635).
2. [Lipoyl-carrier protein E2]-N6-octanoyl-L-lysine <=> Enzyme N6-(dihydrolipoyl)lysine. [Lipoyl-carrier protein E2]-N6-octanoyl-L-lysine + [Fe-S] cluster scaffold protein carrying a [4Fe-4S]2+ cluster + 2 S-Adenosyl-L-methionine + 2 Reduced [2Fe-2S] ferredoxin + 8 H+ <=> Enzyme N6-(dihydrolipoyl)lysine + [Fe-S] cluster scaffold protein + 2 Hydrogen sulfide + 4 Fe2+ + 2 L-Methionine + 2 5'-Deoxyadenosine + 2 Oxidized [2Fe-2S] ferredoxin (R12423, EC 2.8.1.8). Catalysed by lipoyl synthase: lipA (SMD_3634).
3. From the substrate of step 1: Octanoyl-[acp] <=> [Glycine cleavage system H]-N6-octanoyl-L-lysine. Octanoyl-[acp] + Glycine cleavage system H <=> [Glycine cleavage system H]-N6-octanoyl-L-lysine + Acyl-carrier protein (R12428, EC 2.3.1.181). Catalysed by lipoyl(octanoyl) transferase: lipB.
4. [Glycine cleavage system H]-N6-octanoyl-L-lysine <=> Dihydrolipoylprotein. [Glycine cleavage system H]-N6-octanoyl-L-lysine + [Fe-S] cluster scaffold protein carrying a [4Fe-4S]2+ cluster + 2 S-Adenosyl-L-methionine + 2 Reduced [2Fe-2S] ferredoxin + 8 H+ <=> Dihydrolipoylprotein + [Fe-S] cluster scaffold protein + 2 Hydrogen sulfide + 4 Fe2+ + 2 L-Methionine + 2 5'-Deoxyadenosine + 2 Oxidized [2Fe-2S] ferredoxin (R12424, EC 2.8.1.8). Catalysed by lipoyl synthase: lipA.

Reaction sequence 41
1. 1,6-Anhydro-N-acetyl-beta-muramate <=> N-Acetylmuramic acid 6-phosphate. ATP + 1,6-Anhydro-N-acetyl-beta-muramate + H2O <=> ADP + N-Acetylmuramic acid 6-phosphate (R12755, EC 2.7.1.170). Catalysed by anhydro-N-acetylmuramic acid kinase: SMD_0334.
2. N-Acetylmuramic acid 6-phosphate <=> N-Acetylmuramate. N-Acetylmuramic acid 6-phosphate + H2O <=> N-Acetylmuramate + Orthophosphate (R11785, EC 3.1.3.105). Catalysed by N-acetyl-D-muramate 6-phosphate phosphatase: SMD_2885.
3. N-Acetylmuramate <=> N-Acetylmuramic acid alpha-1-phosphate. N-Acetylmuramate + ATP <=> N-Acetylmuramic acid alpha-1-phosphate + ADP (R11024, EC 2.7.1.221). Catalysed by N-acetylmuramate 1-kinase: SMD_1054.
4. N-Acetylmuramic acid alpha-1-phosphate <=> UDP-N-acetylmuramate. N-Acetylmuramic acid alpha-1-phosphate + UTP <=> UDP-N-acetylmuramate + Diphosphate (R11025, EC 2.7.7.99). Catalysed by N-acetyl-alpha-D-muramate 1-phosphate uridylyltransferase: SMD_1053.

Reaction sequence 42
1. Chorismate <=> Prephenate (R01715, EC 5.4.99.5). Catalysed by chorismate mutase / prephenate dehydratase: pheA (SMD_2681).
2. Prephenate <=> Phenylpyruvate. Prephenate <=> Phenylpyruvate + H2O + CO2 (R01373, EC 4.2.1.51). Catalysed by chorismate mutase / prephenate dehydratase: pheA.
3. Phenylpyruvate <=> L-Phenylalanine. L-Phenylalanine + 2-Oxoglutarate <=> Phenylpyruvate + L-Glutamate (R00694, EC 2.6.1.57, 2.6.1.9). Catalysed by histidinol-phosphate aminotransferase: hisC, SMD_2723; aromatic-amino-acid transaminase: aspC.

Reaction sequence 43
1. L-Glutamate <=> L-Glutamyl 5-phosphate. ATP + L-Glutamate <=> ADP + L-Glutamyl 5-phosphate (R00239, EC 2.7.2.11). Catalysed by glutamate 5-kinase: proB (SMD_2866).
2. L-Glutamyl 5-phosphate <=> L-Glutamate 5-semialdehyde. L-Glutamate 5-semialdehyde + Orthophosphate + NADP+ <=> L-Glutamyl 5-phosphate + NADPH + H+ (R03313, EC 1.2.1.41). Catalysed by glutamate-5-semialdehyde dehydrogenase: proA (SMD_2865).
3. L-Glutamate 5-semialdehyde <=> (S)-1-Pyrroline-5-carboxylate. L-Glutamate 5-semialdehyde <=> (S)-1-Pyrroline-5-carboxylate + H2O (R03314). Non-enzymatic.
4. (S)-1-Pyrroline-5-carboxylate <=> L-Proline. L-Proline + NADP+ <=> (S)-1-Pyrroline-5-carboxylate + NADPH + H+ (R01251, EC 1.5.1.2). Catalysed by pyrroline-5-carboxylate reductase: proC (SMD_1011).

Reaction sequence 44
1. alpha-D-Glucose <=> alpha-D-Glucose 6-phosphate. Reaction R01786 (glk, SMD_1956, SMD_3616), as in step 1 of reaction sequence 11.
2. alpha-D-Glucose 6-phosphate <=> D-Glucose 1-phosphate. D-Glucose 1-phosphate <=> alpha-D-Glucose 6-phosphate (R00959, EC 5.4.2.2). Catalysed by phosphomannomutase / phosphoglucomutase: algC (SMD_0323), spgM (SMD_0549).
3. D-Glucose 1-phosphate <=> UDP-glucose. UTP + D-Glucose 1-phosphate <=> Diphosphate + UDP-glucose (R00289, EC 2.7.7.9). Catalysed by UTP--glucose-1-phosphate uridylyltransferase: galU (SMD_1845).

Reaction sequence 45
1. Choline <=> Betaine aldehyde. Choline + Acceptor <=> Betaine aldehyde + Reduced acceptor (R01025, EC 1.1.99.1). Catalysed by choline dehydrogenase: betA (SMD_2018).
2. Betaine aldehyde <=> Betaine. Betaine aldehyde + NAD+ + H2O <=> Betaine + NADH + 2 H+ (R02565, EC 1.2.1.8). Catalysed by betaine-aldehyde dehydrogenase: betB (SMD_2019). Alternatively: Betaine aldehyde + NADP+ + H2O <=> Betaine + NADPH + 2 H+ (R02566, EC 1.2.1.8). Catalysed by betaine-aldehyde dehydrogenase: betB.

Reaction sequence 46
1. Phosphatidate <=> CDP-diacylglycerol. CTP + Phosphatidate <=> Diphosphate + CDP-diacylglycerol (R01799, EC 2.7.7.41). Catalysed by phosphatidate cytidylyltransferase: cdsA (SMD_1332), cdsA2 (SMD_3841).
2. CDP-diacylglycerol <=> Phosphatidylserine. CDP-diacylglycerol + L-Serine <=> CMP + Phosphatidylserine (R01800, EC 2.7.8.8). Catalysed by CDP-diacylglycerol---serine O-phosphatidyltransferase: pssA (SMD_0562), pssA2 (SMD_2607).
3. Phosphatidylserine <=> Phosphatidylethanolamine. Phosphatidylserine <=> Phosphatidylethanolamine + CO2 (R02055, EC 4.1.1.65). Catalysed by phosphatidylserine decarboxylase: psd (SMD_3008).

Reaction sequence 47
1. D-Fructose 6-phosphate <=> D-Mannose 6-phosphate. D-Mannose 6-phosphate <=> D-Fructose 6-phosphate (R00772, EC 5.3.1.8). Catalysed by mannose-1-phosphate guanylyltransferase / mannose-6-phosphate isomerase: manA (SMD_0548).
2. D-Mannose 6-phosphate <=> D-Mannose 1-phosphate (R01818, EC 5.4.2.8). Catalysed by phosphomannomutase / phosphoglucomutase: algC, spgM.
3. D-Mannose 1-phosphate <=> GDP-mannose. GTP + D-Mannose 1-phosphate <=> Diphosphate + GDP-mannose (R00885, EC 2.7.7.13). Catalysed by mannose-1-phosphate guanylyltransferase / mannose-6-phosphate isomerase: manA.

Reaction sequence 48
1. L-Glutamate <=> gamma-L-Glutamyl-L-cysteine. ATP + L-Glutamate + L-Cysteine <=> ADP + Orthophosphate + gamma-L-Glutamyl-L-cysteine (R00894, EC 6.3.2.2). Catalysed by glutamate---cysteine ligase: SMD_3587.
2. gamma-L-Glutamyl-L-cysteine <=> Glutathione. ATP + gamma-L-Glutamyl-L-cysteine + Glycine <=> ADP + Orthophosphate + Glutathione (R00497, EC 6.3.2.3). Catalysed by glutathione synthase: gshB (SMD_3242).

Reaction sequence 49
1. L-Proline <=> (S)-1-Pyrroline-5-carboxylate. L-Proline + Quinone <=> (S)-1-Pyrroline-5-carboxylate + Hydroquinone (R01253, EC 1.5.5.2). Catalysed by RHH-type transcriptional regulator, proline utilization regulon repressor / proline dehydrogenase / delta 1-pyrroline-5-carboxylate dehydrogenase: putA (SMD_0356).
2. (S)-1-Pyrroline-5-carboxylate <=> L-Glutamate 5-semialdehyde. L-Glutamate 5-semialdehyde <=> (S)-1-Pyrroline-5-carboxylate + H2O (R03314). Non-enzymatic.
3. L-Glutamate 5-semialdehyde <=> L-Glutamate. L-Glutamate 5-semialdehyde + NADP+ + H2O <=> L-Glutamate + NADPH + H+ (R13148, EC 1.2.1.88). Catalysed by RHH-type transcriptional regulator, proline utilization regulon repressor / proline dehydrogenase / delta 1-pyrroline-5-carboxylate dehydrogenase: putA.

Reaction sequence 50
1. UDP-glucose <=> UDP-glucuronate. UDP-glucose + H2O + 2 NAD+ <=> UDP-glucuronate + 2 NADH + 2 H+ (R00286, EC 1.1.1.22). Catalysed by UDPglucose 6-dehydrogenase: SMD_2759.
2. UDP-glucuronate <=> UDP-D-galacturonate (R01385, EC 5.1.3.6). Catalysed by UDP-glucuronate 4-epimerase: SMD_4144.

Reaction sequence 51 (genes listed for only part of it)
1. CO2 + D-Ribulose 1,5-bisphosphate <=> 3-Phospho-D-glycerate. Reaction R00024. No gene is listed for this step.
2. 3-Phospho-D-glycerate <=> 3-Phospho-D-glyceroyl phosphate. Reaction R01512 (pgk), as in step 7 of reaction sequence 11.
3. 3-Phospho-D-glyceroyl phosphate <=> D-Glyceraldehyde 3-phosphate. Reaction R01061 (gap), as in step 6 of reaction sequence 11.
4. D-Glyceraldehyde 3-phosphate <=> Glycerone phosphate. Reaction R01015 (tpiA), as in step 5 of reaction sequence 11.
5. D-Glyceraldehyde 3-phosphate + Glycerone phosphate <=> D-Fructose 1,6-bisphosphate. Reaction R01068 (alf1), as in step 4 of reaction sequence 11.
6. D-Fructose 1,6-bisphosphate <=> D-Fructose 6-phosphate. D-Fructose 1,6-bisphosphate + H2O <=> D-Fructose 6-phosphate + Orthophosphate (R00762, EC 3.1.3.11). Catalysed by fructose-1,6-bisphosphatase I: fbp (SMD_0017).
7. D-Fructose 6-phosphate + D-Glyceraldehyde 3-phosphate <=> D-Erythrose 4-phosphate + D-Xylulose 5-phosphate. Reaction R01067 (tktA), as in step 8 of reaction sequence 6.
8. D-Erythrose 4-phosphate + Glycerone phosphate <=> Sedoheptulose 1,7-bisphosphate. Sedoheptulose 1,7-bisphosphate <=> Glycerone phosphate + D-Erythrose 4-phosphate (R01829, EC 4.1.2.13). Catalysed by fructose-bisphosphate aldolase, class I: alf1.
9. From the product of step 7: D-Erythrose 4-phosphate + D-Fructose 6-phosphate <=> Sedoheptulose 7-phosphate + D-Glyceraldehyde 3-phosphate. Reaction R08575 (talB), as in step 7 of reaction sequence 6.
10. From the product of step 8: Sedoheptulose 1,7-bisphosphate <=> Sedoheptulose 7-phosphate. Reaction R01845. No gene is listed for this step.
11. Sedoheptulose 7-phosphate + D-Glyceraldehyde 3-phosphate <=> D-Ribose 5-phosphate + D-Xylulose 5-phosphate. Reaction R01641 (tktA), as in step 6 of reaction sequence 6.
12. D-Ribose 5-phosphate <=> D-Ribulose 5-phosphate. Reaction R01056 (rpiA), as in step 5 of reaction sequence 6.
13. From the product of step 11: D-Xylulose 5-phosphate <=> D-Ribulose 5-phosphate. Reaction R01529 (rpe), as in step 4 of reaction sequence 6.
14. D-Ribulose 5-phosphate <=> D-Ribulose 1,5-bisphosphate. Reaction R01523. No gene is listed for this step.

Reaction sequence 52 (genes listed for only part of it)
1. UDP-N-acetyl-alpha-D-glucosamine <=> UDP-3-O-(3-hydroxytetradecanoyl)-N-acetylglucosamine. (3R)-3-Hydroxytetradecanoyl-[acyl-carrier protein] + UDP-N-acetyl-alpha-D-glucosamine <=> Acyl-carrier protein + UDP-3-O-(3-hydroxytetradecanoyl)-N-acetylglucosamine (R04567, EC 2.3.1.129). Catalysed by UDP-N-acetylglucosamine acyltransferase: lpxA (SMD_1326).
2. UDP-3-O-(3-hydroxytetradecanoyl)-N-acetylglucosamine <=> UDP-3-O-(3-hydroxytetradecanoyl)-D-glucosamine. UDP-3-O-(3-hydroxytetradecanoyl)-N-acetylglucosamine + H2O <=> UDP-3-O-(3-hydroxytetradecanoyl)-D-glucosamine + Acetate (R04587, EC 3.5.1.108). Catalysed by UDP-3-O-[3-hydroxymyristoyl] N-acetylglucosamine deacetylase: lpxC (SMD_0649).
3. UDP-3-O-(3-hydroxytetradecanoyl)-D-glucosamine <=> UDP-2,3-bis(3-hydroxytetradecanoyl)glucosamine. UDP-3-O-(3-hydroxytetradecanoyl)-D-glucosamine + (3R)-3-Hydroxytetradecanoyl-[acyl-carrier protein] <=> UDP-2,3-bis(3-hydroxytetradecanoyl)glucosamine + Acyl-carrier protein (R04550, EC 2.3.1.191). Catalysed by UDP-3-O-[3-hydroxymyristoyl] glucosamine N-acyltransferase: lpxD (SMD_1328).
4. UDP-2,3-bis(3-hydroxytetradecanoyl)glucosamine <=> Lipid X. UDP-2,3-bis(3-hydroxytetradecanoyl)glucosamine + H2O <=> UMP + Lipid X (R04549, EC 3.6.1.54). Catalysed by UDP-2,3-diacylglucosamine hydrolase: lpxH (SMD_0845).
5. UDP-2,3-bis(3-hydroxytetradecanoyl)glucosamine + Lipid X <=> Lipid A disaccharide. UDP-2,3-bis(3-hydroxytetradecanoyl)glucosamine + Lipid X <=> UDP + Lipid A disaccharide (R04606, EC 2.4.1.182). Catalysed by lipid-A-disaccharide synthase: lpxB (SMD_1325).
6. Lipid A disaccharide <=> 2,3,2'3'-Tetrakis(3-hydroxytetradecanoyl)-D-glucosaminyl-1,6-beta-D-glucosamine 1,4'-bisphosphate. ATP + Lipid A disaccharide <=> ADP + 2,3,2'3'-Tetrakis(3-hydroxytetradecanoyl)-D-glucosaminyl-1,6-beta-D-glucosamine 1,4'-bisphosphate (R04657, EC 2.7.1.130). Catalysed by tetraacyldisaccharide 4'-kinase: lpxK (SMD_1467).
7. 2,3,2'3'-Tetrakis(3-hydroxytetradecanoyl)-D-glucosaminyl-1,6-beta-D-glucosamine 1,4'-bisphosphate <=> 3-Deoxy-D-manno-octulosonyl-lipid IV(A). 2,3,2'3'-Tetrakis(3-hydroxytetradecanoyl)-D-glucosaminyl-1,6-beta-D-glucosamine 1,4'-bisphosphate + CMP-3-deoxy-D-manno-octulosonate <=> 3-Deoxy-D-manno-octulosonyl-lipid IV(A) + CMP (R04658, EC 2.4.99.12). Catalysed by 3-deoxy-D-manno-octulosonic-acid transferase: kdtA (SMD_3533).
8. 3-Deoxy-D-manno-octulosonyl-lipid IV(A) <=> KDO2-lipid IVA. 3-Deoxy-D-manno-octulosonyl-lipid IV(A) + CMP-3-deoxy-D-manno-octulosonate <=> KDO2-lipid IVA + CMP (R05074, EC 2.4.99.13). Catalysed by 3-deoxy-D-manno-octulosonic-acid transferase: kdtA.
9. KDO2-lipid IVA <=> Lauroyl-KDO2-lipid IV(A). Dodecanoyl-[acyl-carrier protein] + KDO2-lipid IVA <=> Lauroyl-KDO2-lipid IV(A) + Acyl-carrier protein (R05146, EC 2.3.1.241). Catalysed by Kdo2-lipid IVA lauroyltransferase/acyltransferase: htrB (SMD_3534), htrB2 (SMD_3767).
10. Lauroyl-KDO2-lipid IV(A) <=> KDO2-lipid A. Reaction R05075. No gene is listed for this step.

Reaction sequence 53
1. L-Aspartate <=> 4-Phospho-L-aspartate. Reaction R00480 (thrA, lysA), as in step 1 of reaction sequence 12.
2. 4-Phospho-L-aspartate <=> L-Aspartate 4-semialdehyde. Reaction R02291 (asd), as in step 2 of reaction sequence 12.
3. L-Aspartate 4-semialdehyde <=> L-Homoserine. Reaction R01773 (SMD_3201, thrA), as in step 3 of reaction sequence 23. Alternatively: Reaction R01775 (SMD_3201, thrA), as in step 3 of reaction sequence 23.
4. L-Homoserine <=> O-Succinyl-L-homoserine. Succinyl-CoA + L-Homoserine <=> CoA + O-Succinyl-L-homoserine (R01777, EC 2.3.1.46). Catalysed by homoserine O-acetyltransferase/O-succinyltransferase: metX (SMD_2851), met2 (SMD_3203).

This pathway is Metabolic pathways - Stenotrophomonas maltophilia D457.
KEGG pathway smz01100
